AGORA2 Escherichia coli KTE199: Primary amine metabolism
Organism: Escherichia coli KTE199
3 reactions and 4 genes.

1. Octopamine hydro-lyase (deaminating)
   p-Hydroxyphenylethanolamine ⇌ (4-hydroxyphenyl)acetaldehyde + Ammonium  (cytosol)
   Genes: A159_RS15640 or WP_001551380.1

2. NADH:trimethylamine-N-oxide oxidoreductase, irreversible
   FAD + H2O + trimethylamine → FADH2 + H+ + Trimethylamine N-oxide  (cytosol)
   Genes: A159_RS20380 or A159_RS17655

3. NADH:trimethylamine-N-oxide oxidorductase, irreversible
   2 H+ + NADH + Trimethylamine N-oxide → H2O + NAD+ + trimethylamine  (cytosol)
   Genes: A159_RS20380 or A159_RS17655

Genes: A159_RS20380, A159_RS17655, A159_RS15640, WP_001551380.1